Inositol phosphate metabolism in Pseudomonas stutzeri CCUG 29243
Subsystem of Path2Models BMID000000142115, a genome-scale metabolic model of Pseudomonas stutzeri CCUG 29243. It holds 7 reactions and 6 genes.
The model assigns no subsystems; reactions are grouped by the KEGG pathway of their KEGG reaction, so a group may be only a fragment of its pathway. Arrows are two-way because the pipeline did not curate directions.

1. D-glyceraldehyde-3-phosphate aldose-ketose-isomerase, EC 5.3.1.1
   glycerone phosphate ⇌ D-glyceraldehyde 3-phosphate  (intracellular)
   Genes: A458_04115

2. 1D-myo-Inositol 3-phosphate phosphohydrolase, EC 3.1.3.25
   H2O + 1D-myo-inositol 3-phosphate(2-) ⇌ myo-inositol + phosphate  (intracellular)
   Genes: A458_05415 or A458_08535

3. 1D-myo-Inositol 4-phosphate phosphohydrolase, EC 3.1.3.25
   H2O + 1D-myo-inositol 4-phosphate(2-) ⇌ myo-inositol + phosphate  (intracellular)
   Genes: A458_05415 or A458_08535

4. 1D-myo-Inositol 1-phosphate phosphohydrolase, EC 3.1.3.25
   H2O + 1D-myo-inositol 1-phosphate(2-) ⇌ myo-inositol + phosphate  (intracellular)
   Genes: A458_05415 or A458_08535

5. myo-Inositol-hexakisphosphate 3-phosphohydrolase, EC 3.1.3.62, 3.1.3.8
   H2O + 1D-myo-inositol hexakisphosphate ⇌ 1D-myo-inositol 1,2,4,5,6-pentakisphosphate(10-) + phosphate  (intracellular)
   Genes: A458_11100

6. 3-Oxopropanoate:NAD+ oxidoreductase (decarboxylating, CoA-acetylating), EC 1.2.1.-, 1.2.1.18, 1.2.1.27
   CoA + 3-oxopropanoate + NAD(+) ⇌ NADH(2-) + CO(2) + acetyl-CoA(4-)  (intracellular)
   Genes: A458_11205 or A458_18920

7. 3-Oxopropanoate:NADP+ oxidoreductase (decarboxylating, CoA-acetylating), EC 1.2.1.-, 1.2.1.18
   CO(2) + acetyl-CoA(4-) + NADPH ⇌ CoA + 3-oxopropanoate + NADP(+)  (intracellular)
   Genes: A458_11205 or A458_18920